Pathway: Tuberculosis - Mycobacterium sp. JLS
KEGG pathway mjl05152
Organism: Mycobacterium sp. JLS (Prokaryotes > Bacteria > Actinomycetota > Mycobacterium)
Derived from the reference map by orthology, which does not show that the pathway is active here.
Class: Human Diseases > Infectious disease: bacterial

Genes:
  Mjls_5407: Rieske (2Fe-2S) domain protein [K14952]
  Mjls_5331: lipoprotein antigen family protein [K14953]
  Mjls_0406: conserved hypothetical protein [K14953]
  Mjls_2429: protein of unknown function DUF1396 [K14954]
  Mjls_4902: phosphate ABC transporter substrate-binding protein, PhoT family [K02040]
  Mjls_0449: chaperone protein DnaK [K04043]
  Mjls_1181: chaperonin GroEL [K04077; EC 5.6.1.7]
  Mjls_0598: chaperonin GroEL [K04077; EC 5.6.1.7]
  Mjls_0061: 6 kDa early secretory antigenic target EsaT6 (EsaT-6) [K14956]
  Mjls_0060: 10 kDa culture filtrate antigen LHP (CFP10) [K14956]
  Mjls_1155: conserved hypothetical protein [K14956]
  Mjls_1156: conserved hypothetical protein [K14956]
  Mjls_1379: protein of unknown function DUF909 [K14956]
  Mjls_1378: putative EsaT-6 like protein 12 (hypothetical alanine rich protein) [K14956]
  Mjls_0364: hypothetical protein [K14956]
  Mjls_0365: conserved hypothetical protein [K14956]
  Mjls_0530: serine/threonine protein kinase [K14949; EC 2.7.11.1]
